SRR9275485.asm1 (Gibbons-Lab/2021_microbiome_course_data): Fatty acid activation
Organism: an organism or community that the file does not name
7 reactions and 7 genes.
The model file names no subsystems; reactions are grouped by the subsystem or pathway that their identifiers have in BiGG, VMH, KEGG or MetaCyc, so a group may be only a fragment of its pathway.

- ATP + CoA + Hexadecanoate (n-C16:0) -> AMP + Palmitoyl-CoA (n-C16:0CoA) + Diphosphate in the cytosol. Fatty acid  CoA ligase  hexadecanoate (EC 6.2.1.3), encoded by k141_100_26 or k141_103_88 or k141_118_71 or k141_135_64 or k141_170_104 or k141_23_44 or k141_26_75.
- ATP + CoA + Hexadecenoate (n-C16:1) -> AMP + Hexadecenoyl-CoA (n-C16:1CoA) + Diphosphate in the cytosol. Fatty acid  CoA ligase  hexadecenoate, encoded by k141_100_26 or k141_103_88 or k141_118_71 or k141_135_64 or k141_170_104 or k141_23_44.
- ATP + CoA + Octadecanoate (n-C18:0) -> AMP + Diphosphate + Stearoyl-CoA (n-C18:0CoA) in the cytosol. Fatty acid  CoA ligase  octadecanoate (EC 6.2.1.3), encoded by k141_100_26 or k141_118_71 or k141_135_64 or k141_170_104 or k141_23_44 or k141_26_75.
- ATP + CoA + Octadecenoate (n-C18:1) -> AMP + Octadecenoyl-CoA (n-C18:1CoA) + Diphosphate in the cytosol. Fatty acid  CoA ligase  octadecenoate, encoded by k141_100_26 or k141_103_88 or k141_118_71 or k141_135_64 or k141_170_104 or k141_23_44.
- ATP + CoA + Vaccenic acid -> AMP + Diphosphate + Vaccenyl coenzyme A in the cytosol. Fatty-acid--CoA ligase, encoded by k141_100_26 or k141_170_104 or k141_23_44.
- ATP + CoA + Linoleic acid (all cis C18:2) n-6 -> AMP + Linoleic coenzyme A + Diphosphate in the cytosol. Linoleic acid:CoA ligase (AMP-forming) (EC 6.2.1.3), encoded by k141_100_26 or k141_118_71 or k141_135_64 or k141_170_104 or k141_23_44.
- ATP + CoA + Octanoate (n-C8:0) -> AMP + Octanoyl-CoA (n-C8:0CoA) + Diphosphate in the cytosol. Fatty-acid--CoA ligase (octanoate) (EC 6.2.1.3), encoded by k141_100_26 or k141_118_71 or k141_135_64 or k141_170_104 or k141_23_44.